Pseudomonas_aeruginosa_PAO1_SEED_model (yw595/SEED): Reactions with no subsystem (part 4 of 4)
Organism: Pseudomonas aeruginosa PAO1
656 reactions and 461 genes.

reaction | equation | compartment | EC | gene rule | PMID
Dipeptide transport via ABC system (cgly) | H2O [cytosol] + ATP [cytosol] + Cys-Gly [extracellular] → ADP [cytosol] + Phosphate [cytosol] + H+ [cytosol] + Cys-Gly [cytosol] | several | 3.6.3.23, 3.A.1.5.- | (peg.1810) or (peg.4496 and peg.4497) or (peg.4500 and peg.4502 and peg.4503 and peg.4504 and peg.4505 and peg.4506) or (peg.5314) | -
FACOAL150(ISO) | ATP + CoA + H+ + fa3 → PPi + AMP + fa3coa | cytosol | 6.2.1.3 | (peg.1618) or (peg.2557) or (peg.3299 and peg.3300) or (peg.3859) | -
trans,trans-Farnesyl-diphosphate:isopentenyl-diphosphate | Isopentenyldiphosphate + Farnesyldiphosphate → PPi + Geranylgeranyl diphosphate | cytosol | 2.5.1.29 | (peg.4042) or (peg.4569) | -
GGTT | Isopentenyldiphosphate + Geranylgeranyl diphosphate → PPi + pendp | cytosol | 2.5.1.81 | (peg.4042) or (peg.4569) | -
PPTT | Isopentenyldiphosphate + pendp → PPi + all-trans-Hexaprenyl diphosphate | cytosol | 2.5.1.33 | (peg.4042) or (peg.4569) | -
trans-hexaprenyltranstransferase | Isopentenyldiphosphate + all-trans-Hexaprenyl diphosphate → PPi + all-trans-Heptaprenyl diphosphate | cytosol | 2.5.1.30 | (peg.4042) or (peg.4569) | -
rxn12008 | Isopentenyldiphosphate + all-trans-Heptaprenyl diphosphate → PPi + Farnesylfarnesylgeraniol | cytosol | 2.5.1.- | (peg.4042) or (peg.4569) | -
adenylate kinase (Inorganic triphosphate) | AMP + H+ + Triphosphate ⇌ ADP + PPi | cytosol | 2.7.4.3 | peg.3686 | -
Potassium uptake | K+ [extracellular] ⇌ K+ [cytosol] | several | 1.A.1.-.- | (peg.1409) or (peg.5019) or (peg.5118) | -
ethanesulfonate transport via ABC system | H2O [cytosol] + ATP [cytosol] + ethanesulfonate [extracellular] → ADP [cytosol] + Phosphate [cytosol] + H+ [cytosol] + ethanesulfonate [cytosol] | several | - | (peg.2599) or (peg.3442 and peg.3443 and peg.3445 and peg.3447 and peg.3448 and peg.3449) | -
Carbonic acid hydro-lyase | H+ + H2CO3 ⇌ H2O + CO2 | cytosol | 4.2.1.1 | (peg.102) or (peg.2053) or (peg.4675) | -
5'-nucleotidase (dUMP) | H2O + dUMP → Phosphate + H+ + Deoxyuridine | cytosol | 3.1.3.5 | peg.3625 | -
Dipeptide transport via ABC system (ala-glu) | H2O [cytosol] + ATP [cytosol] + ala-L-glu-L [extracellular] → ADP [cytosol] + Phosphate [cytosol] + H+ [cytosol] + ala-L-glu-L [cytosol] | several | 3.A.1.5.- | (peg.1810) or (peg.4496 and peg.4497) or (peg.4500 and peg.4502 and peg.4503 and peg.4504 and peg.4505 and peg.4506) or (peg.5314) | -
Dipeptide transport via ABC system (gly-gln) | H2O [cytosol] + ATP [cytosol] + Gly-Gln [extracellular] → ADP [cytosol] + Phosphate [cytosol] + H+ [cytosol] + Gly-Gln [cytosol] | several | 3.6.3.23, 3.A.1.5.- | (peg.1810) or (peg.4496 and peg.4497) or (peg.4500 and peg.4502 and peg.4503 and peg.4504 and peg.4505 and peg.4506) or (peg.5314) | -
L-Methionine ABC transport | H2O [cytosol] + ATP [cytosol] + L-Methionine [extracellular] → ADP [cytosol] + Phosphate [cytosol] + L-Methionine [cytosol] + H+ [cytosol] | several | 3.6.3.22 | (peg.3930 and peg.2351 and peg.2349) or (peg.5500 and peg.5501 and peg.5502 and peg.2351 and peg.2349) | -
Branched chain amino acid:H+ symporter (Isoleucine) | H+ [extracellular] + L-Isoleucine [extracellular] ⇌ H+ [cytosol] + L-Isoleucine [cytosol] | several | - | (peg.1591) or (peg.1971) | -
Nitrate-ABC transport | H2O [cytosol] + ATP [cytosol] + Nitrate [extracellular] → ADP [cytosol] + Phosphate [cytosol] + H+ [cytosol] + Nitrate [cytosol] | several | 3.6.3.26, 7.3.2.e | peg.3513 | -
Dipeptide transport via ABC system (gly-asn) | H2O [cytosol] + ATP [cytosol] + gly-asn-L [extracellular] → ADP [cytosol] + Phosphate [cytosol] + H+ [cytosol] + gly-asn-L [cytosol] | several | 3.A.1.5.- | (peg.1810) or (peg.4496 and peg.4497) or (peg.4500 and peg.4502 and peg.4503 and peg.4504 and peg.4505 and peg.4506) or (peg.5314) | -
(S)-Hydroxydecanoyl-CoA:NAD+ oxidoreductase | NAD + (S)-Hydroxydecanoyl-CoA ⇌ NADH + H+ + 3-Oxodecanoyl-CoA | cytosol | 1.1.1.35 | peg.5185 | -
Phenylacetaldehyde:NAD+ oxidoreductase | H2O + NAD + alpha-Tolualdehyde ⇌ NADH + H+ + PACT | cytosol | 1.2.1.5 | peg.4072 | -
2-phenylacetamide amidohydrolase | H2O + H+ + 2-Phenylacetamide ⇌ NH3 + PACT | cytosol | 3.5.1.4 | (peg.3366) or (peg.3598) | -
FACOAL170(anteiso) | ATP + CoA + H+ + fa12 → PPi + AMP + fa12coa | cytosol | 6.2.1.3 | (peg.1618) or (peg.2557) or (peg.3299 and peg.3300) or (peg.3859) | -
cadmium transport out via ABC system | H2O [cytosol] + ATP [cytosol] + Cd2+ [cytosol] → ADP [cytosol] + Phosphate [cytosol] + H+ [cytosol] + Cd2+ [extracellular] | several | 3.6.3.3, 3.6.3.46, 3.A.3.-.- | (peg.3690) or (peg.3919) | -
cadminum transport out via antiport | H+ [extracellular] + K+ [extracellular] + Cd2+ [cytosol] ⇌ H+ [cytosol] + K+ [cytosol] + Cd2+ [extracellular] | several | - | peg.398 | -
Phosphoenolpyruvate:UDP-N-acetyl-D-glucosamine | UDP-N-acetylglucosamine + Phosphoenolpyruvate ⇌ Phosphate + H+ + UDP-N-acetylglucosamine enolpyruvate | cytosol | 2.5.1.7 | peg.4450 | -
UDP-N-acetylmuramate:NADP+ oxidoreductase | NADPH + H+ + UDP-N-acetylglucosamine enolpyruvate → NADP + UDP-MurNAc | cytosol | 1.1.1.158, 1.3.1.98 | peg.2977 | -
cytosine transport in via proton symport | H+ [extracellular] + Cytosine [extracellular] ⇌ H+ [cytosol] + Cytosine [cytosol] | several | - | peg.439 | -
dihydoorotic acid dehydrogenase (quinone8) | S-Dihydroorotate + Ubiquinone-8 → Orotate + Ubiquinol-8 | cytosol | 1.3.3.1, 1.3.5.2 | peg.3050 | -
L-methionine S-oxide transport via ABC system | H2O [cytosol] + ATP [cytosol] + L-Methionine S-oxide [extracellular] → ADP [cytosol] + Phosphate [cytosol] + H+ [cytosol] + L-Methionine S-oxide [cytosol] | several | - | (peg.3930) or (peg.5500 and peg.5501 and peg.5502) | -
succinate dehyrdogenase | FADH2 + Ubiquinone-8 → FAD + Ubiquinol-8 | cytosol | - | peg.1582 and peg.1583 and peg.1584 and peg.1585 | -
transport of (r)-3-hydroxybutanoate [extraorganism-cytosol](passive) | (R)-3-Hydroxybutanoate [extracellular] ⇌ (R)-3-Hydroxybutanoate [cytosol] | several | - | peg.2004 | -
(R)-3-Hydroxybutanoate:NAD+ oxidoreductase | NAD + (R)-3-Hydroxybutanoate ⇌ NADH + H+ + Acetoacetate | cytosol | 1.1.1.30 | peg.2003 | -
acetoacetate transport via proton symport | H+ [extracellular] + Acetoacetate [extracellular] ⇌ H+ [cytosol] + Acetoacetate [cytosol] | several | - | peg.2002 | -
Lysophospholipase L1 (2-acylglycerophosphoethanolamine, n-C18:0) (periplasm) | H2O + H+ + L-2-Lysophosphatidylethanolamine → Glycerophosphoethanolamine + ocdca | cytosol | 3.1.1.5 | (peg.309) or (peg.3301) | -
(S)-Hydroxyhexanoyl-CoA hydro-lyase | (S)-Hydroxyhexanoyl-CoA ⇌ H2O + (2E)-Hexenoyl-CoA | cytosol | 4.2.1.17 | (peg.1241) or (peg.2767) or (peg.2841) or (peg.3014) or (peg.3426) or (peg.4330) or (peg.4977) or (peg.5185) | -
acyl-CoA dehydrogenase (hexanoyl-CoA) | NADH + H+ + (2E)-Hexenoyl-CoA → NAD + Hexanoyl-CoA | cytosol | 1.3.99.3 | (peg.1632) or (peg.2815) or (peg.4435) or (peg.4976) | -
NADPH:NAD+ oxidoreductase (B-specific) | NAD + NADPH ⇌ NADH + NADP | cytosol | 1.6.1.2 | (peg.195 and peg.196 and peg.197) or (peg.2991) | -
Propanoate:CoA ligase (ADP-forming) | ATP + CoA + Propionate ⇌ ADP + Phosphate + Propionyl-CoA | cytosol | 6.2.1.13 | (peg.3568 and peg.4731) or (peg.3568 and peg.888) | -
Dipeptide transport via ABC system (gly-asp) | H2O [cytosol] + ATP [cytosol] + gly-asp-L [extracellular] → ADP [cytosol] + Phosphate [cytosol] + H+ [cytosol] + gly-asp-L [cytosol] | several | 3.6.3.23 | (peg.1810) or (peg.4496 and peg.4497) or (peg.4500 and peg.4502 and peg.4503 and peg.4504 and peg.4505 and peg.4506) or (peg.5314) | -
cysteate transport via ABC system | H2O [cytosol] + ATP [cytosol] + L-Cysteate [extracellular] → ADP [cytosol] + Phosphate [cytosol] + H+ [cytosol] + L-Cysteate [cytosol] | several | - | (peg.2599) or (peg.3442 and peg.3443 and peg.3445 and peg.3447 and peg.3448 and peg.3449) | -
Mercury (Hg+2) ABC transporter | H2O [cytosol] + ATP [cytosol] + Hg2+ [cytosol] → ADP [cytosol] + Phosphate [cytosol] + H+ [cytosol] + Hg2+ [extracellular] | several | - | (peg.3690) or (peg.3919) | -
L-Arginine-ABC transport | H2O [cytosol] + ATP [cytosol] + L-Arginine [extracellular] → ADP [cytosol] + Phosphate [cytosol] + L-Arginine [cytosol] + H+ [cytosol] | several | 3.6.3.21, 3.A.1.3.- | peg.5151 | -
arginine/ornithine antiporter | L-Arginine [extracellular] + Ornithine [cytosol] ⇌ L-Arginine [cytosol] + Ornithine [extracellular] | several | - | peg.5167 | -
butanesulfonate transport via ABC system | H2O [cytosol] + ATP [cytosol] + butanesulfonate [extracellular] → ADP [cytosol] + Phosphate [cytosol] + H+ [cytosol] + butanesulfonate [cytosol] | several | - | (peg.2599) or (peg.3442 and peg.3443 and peg.3445 and peg.3447 and peg.3448 and peg.3449) | -
ATP pyrophosphate-lyase (cyclizing) | ATP → PPi + cAMP | cytosol | 4.6.1.1 | (peg.3733) or (peg.3217) or (peg.5206) or (peg.5269) | -
Nitrous-oxide:(acceptor) oxidoreductase (NO-forming) | NADH + 2 H+ + 2 NO ⇌ H2O + NAD + Nitrous oxide | cytosol | 1.7.99.7 | peg.524 and peg.525 | -
Nitrogen:(NAD) oxidoreductase (N2O-forming) | NADH + Nitrous oxide → H2O + NAD + N2 | cytosol | 1.7.99.6 | peg.3392 | -
ATP:GTP 3'-pyrophosphotransferase | ATP + GTP ⇌ AMP + Guanosine 5'-triphosphate,3'-diphosphate | cytosol | 2.7.6.5 | (peg.5335) or (peg.935) | -
hexanesulfonate transport via ABC system | H2O [cytosol] + ATP [cytosol] + hexanesulfonate [extracellular] → ADP [cytosol] + Phosphate [cytosol] + H+ [cytosol] + hexanesulfonate [cytosol] | several | - | (peg.2599) or (peg.3442 and peg.3443 and peg.3445 and peg.3447 and peg.3448 and peg.3449) | -
galacturonate transport in via proton symport | H+ [extracellular] + D-Galacturonate [extracellular] ⇌ H+ [cytosol] + D-Galacturonate [cytosol] | several | 2.A.1.14.- | peg.242 | -
L-lactate reversible transport via proton symport | H+ [extracellular] + L-Lactate [extracellular] ⇌ H+ [cytosol] + L-Lactate [cytosol] | several | - | peg.4768 | -
NADPH:protein-disulfide oxidoreductase | NADP + Protein dithiol ⇌ NADPH + H+ + Protein disulfide | cytosol | 1.8.1.8 | (peg.2478) or (peg.4842) | -
Undecaprenyl-diphospho-N-acetylmuramoyl-(N-acetylglucosamine)- | ATP + NH3 + Undecaprenyl-diphospho-N-acetylmuramoyl-(N-acetylglucosamine)-L-alanyl-D-glutamyl-L-lysyl-D-alanyl-D-alanine → ADP + Phosphate + H+ + Undecaprenyl-diphospho-N-acetylmuramoyl-(N-acetylglucosamine)-L-alanyl-D-glutaminyl-L-lysyl-D-alanyl-D-alanine | cytosol | 6.3.1.2 | peg.5116 | -
Dipeptide transport via ABC system (ala-gly) | H2O [cytosol] + ATP [cytosol] + L-alanylglycine [extracellular] → ADP [cytosol] + Phosphate [cytosol] + H+ [cytosol] + L-alanylglycine [cytosol] | several | 3.6.3.23, 3.A.1.5.- | (peg.1810) or (peg.4496 and peg.4497) or (peg.4500 and peg.4502 and peg.4503 and peg.4504 and peg.4505 and peg.4506) or (peg.5314) | -
MOPS transport via ABC system | H2O [cytosol] + ATP [cytosol] + MOPS [extracellular] → ADP [cytosol] + Phosphate [cytosol] + H+ [cytosol] + MOPS [cytosol] | several | - | (peg.2599) or (peg.3442 and peg.3443 and peg.3445 and peg.3447 and peg.3448 and peg.3449) | -
(S)-Hydroxydecanoyl-CoA hydro-lyase | (S)-Hydroxydecanoyl-CoA ⇌ H2O + (2E)-Decenoyl-CoA | cytosol | 4.2.1.17 | (peg.1241) or (peg.2767) or (peg.2841) or (peg.3014) or (peg.3426) or (peg.4330) or (peg.4977) or (peg.5185) | -
acyl-CoA dehydrogenase (decanoyl-CoA) | NADH + H+ + (2E)-Decenoyl-CoA → NAD + Decanoyl-CoA | cytosol | 1.3.99.3 | (peg.1632) or (peg.2815) or (peg.4435) or (peg.4976) | -
O-Phospho-4-hydroxy-L-threonine phospho-lyase (adding water) | H2O + 4-(Phosphonooxy)-threonine → Phosphate + H+ + 4-Hydroxy-L-threonine | cytosol | 4.2.3.1 | peg.3734 | -
4-Guanidinobutanamide amidohydrolase | H2O + 4-Guanidinobutanamide → NH3 + 4-Guanidinobutanoate | cytosol | 3.5.1.4 | (peg.3366) or (peg.3598) | -
Guanosine-3',5'-bis(diphosphate) 3'-pyrophosphohydrolase | H2O + Guanosine 3',5'-bis(diphosphate) → PPi + GDP | cytosol | 3.1.7.2 | peg.5335 | -
Cob(1)alamin transport via ABC system | H2O [cytosol] + ATP [cytosol] + Cbl [extracellular] → ADP [cytosol] + Phosphate [cytosol] + H+ [cytosol] + Cbl [cytosol] | several | 3.6.3.33 | (peg.1272 and peg.4044) or (peg.2911 and peg.2912 and peg.4044) or (peg.4044 and peg.435) | -
cytochrome oxidase bo3 (ubiquinol-8: 2.5 protons) | 0.5 O2 [cytosol] + 2.5 H+ [cytosol] + Ubiquinol-8 [cytosol] → H2O [cytosol] + 2.5 H+ [extracellular] + Ubiquinone-8 [cytosol] | several | - | (peg.1318 and peg.1319 and peg.1320 and peg.1321) or (peg.1582) or (peg.4430 and peg.4431) | -
L-tryptophan transport in via proton symport | L-Tryptophan [extracellular] + H+ [extracellular] ⇌ L-Tryptophan [cytosol] + H+ [cytosol] | several | 2.A.3.1.- | (peg.3000) or (peg.867) | -
Thiosulfate-ABC transport | H2O [cytosol] + ATP [cytosol] + H2S2O3 [extracellular] → ADP [cytosol] + Phosphate [cytosol] + H+ [cytosol] + H2S2O3 [cytosol] | several | 3.6.3.25, 7.3.2.d | (peg.281) or (peg.284) | -
Dipeptide transport via ABC system (gly-met) | H2O [cytosol] + ATP [cytosol] + Gly-Met [extracellular] → ADP [cytosol] + Phosphate [cytosol] + H+ [cytosol] + Gly-Met [cytosol] | several | 3.6.3.23, 3.A.1.5.- | (peg.1810) or (peg.4496 and peg.4497) or (peg.4500 and peg.4502 and peg.4503 and peg.4504 and peg.4505 and peg.4506) or (peg.5314) | -
Uracil ion-coupled transport | H+ [extracellular] + Uracil [extracellular] ⇌ H+ [cytosol] + Uracil [cytosol] | several | 2.A.40.-.- | peg.4646 | -
Allantoate amidinohydrolase | H2O + Allantoate ⇌ Urea + Ureidoglycolate | cytosol | 3.5.3.4 | peg.1516 | -
Urea transport via facilitate diffusion | Urea [extracellular] ⇌ Urea [cytosol] | several | - | (peg.1498) or (peg.3362) | -
Ureidoglycolate amidohydrolase (decarboxylating) | H2O + 2 H+ + Ureidoglycolate → CO2 + 2 NH3 + Glyoxalate | cytosol | 3.5.1.116, 3.5.3.19 | peg.1515 | -
UDP-N-acetyl-D-glucosamine 4-epimerase | UDP-N-acetylglucosamine ⇌ UDP-N-acetyl-D-galactosamine | cytosol | 5.1.3.7 | (peg.1385) or (peg.3146) or (peg.4067) | -
(S)-Hydroxyhexanoyl-CoA:NAD+ oxidoreductase | NAD + (S)-Hydroxyhexanoyl-CoA ⇌ NADH + H+ + 3-Oxohexanoyl-CoA | cytosol | 1.1.1.35 | peg.5185 | -
Dipeptide transport via ABC system (ala-his) | H2O [cytosol] + ATP [cytosol] + Ala-His [extracellular] → ADP [cytosol] + Phosphate [cytosol] + H+ [cytosol] + Ala-His [cytosol] | several | 3.6.3.23, 3.A.1.5.- | (peg.1810) or (peg.4496 and peg.4497) or (peg.4500 and peg.4502 and peg.4503 and peg.4504 and peg.4505 and peg.4506) or (peg.5314) | -
(S)-3-Hydroxyhexadecanoyl-CoA hydro-lyase | (S)-3-Hydroxyhexadecanoyl-CoA ⇌ H2O + (2E)-Hexadecenoyl-CoA | cytosol | 4.2.1.17 | (peg.1241) or (peg.2767) or (peg.2841) or (peg.3014) or (peg.3426) or (peg.4330) or (peg.4977) or (peg.5185) | -
acyl-CoA dehydrogenase (hexadecanoyl-CoA) | NADH + H+ + (2E)-Hexadecenoyl-CoA → NAD + Palmitoyl-CoA | cytosol | 1.3.99.3 | (peg.1632) or (peg.2815) or (peg.4435) or (peg.4976) | -
NMN permease | Nicotinamide ribonucleotide [extracellular] ⇌ Nicotinamide ribonucleotide [cytosol] | several | - | peg.1958 | -
ATP:nicotinamide-nucleotide adenylyltransferase | ATP + Nicotinamide ribonucleotide ⇌ NAD + PPi | cytosol | 2.7.7.18 | (peg.4005) or (peg.4914) | -
Gly-Leu ABC transporters | H2O [cytosol] + ATP [cytosol] + Gly-Leu [extracellular] → ADP [cytosol] + Phosphate [cytosol] + Gly-Leu [cytosol] | several | 3.A.1.5.- | (peg.1810) or (peg.4496 and peg.4497) or (peg.4500 and peg.4502 and peg.4503 and peg.4504 and peg.4505 and peg.4506) or (peg.5314) | -
L-Aspartate-ABC transport | H2O [cytosol] + ATP [cytosol] + L-Aspartate [extracellular] → ADP [cytosol] + Phosphate [cytosol] + L-Aspartate [cytosol] + H+ [cytosol] | several | 3.6.3.21 | peg.1340 and peg.1341 and peg.1342 and peg.1343 | -
Acylamide aminohydrolase | H2O + Benzamide → NH3 + Benzoate | cytosol | 3.5.1.4 | (peg.3366) or (peg.3598) | -
Butanoyl-CoA:oxygen 2-oxidoreductase | FAD + Butyryl-CoA ⇌ Crotonyl-CoA + FADH2 | cytosol | 1.3.3.6 | peg.2015 | -
Lead (Pb+2) ABC transporter | H2O [cytosol] + ATP [cytosol] + Pb [cytosol] → ADP [cytosol] + Phosphate [cytosol] + H+ [cytosol] + Pb [extracellular] | several | - | (peg.3690) or (peg.3919) | -
cobalt transport in/out via permease (no H+) | Co2+ [extracellular] → Co2+ [cytosol] | several | - | peg.5265 | -
3-Hydroxyphenylacetate,NADH:oxygen oxidoreductase (3-hydroxylating) | NADH + O2 + H+ + 3-Hydroxyphenylacetate → H2O + NAD + Homoprotocatechuate | cytosol | 1.14.13.3 | peg.4090 | -
Dipeptide transport via ABC system (ala-asp) | H2O [cytosol] + ATP [cytosol] + ala-L-asp-L [extracellular] → ADP [cytosol] + Phosphate [cytosol] + H+ [cytosol] + ala-L-asp-L [cytosol] | several | 3.6.3.23, 3.A.1.5.- | (peg.1810) or (peg.4496 and peg.4497) or (peg.4500 and peg.4502 and peg.4503 and peg.4504 and peg.4505 and peg.4506) or (peg.5314) | -
carbamate hydro-lyase | H2O + Cyanate → Carbamate | cytosol | 4.2.1.104 | peg.2052 | -
carbamate hydro-lyase | 2 H+ + Carbamate ⇌ CO2 + NH3 | cytosol | 4.2.1.104 | none (spontaneous) | -
Acetamide amidohydrolase | H2O + Acetamide → NH3 + Acetate | cytosol | 3.5.1.4 | (peg.3366) or (peg.3598) | -
Glucose dehydrogenase (ubiquinone-8 as acceptor) | H2O [extracellular] + D-Glucose [extracellular] + Ubiquinone-8 [cytosol] → H+ [extracellular] + GLCN [extracellular] + Ubiquinol-8 [cytosol] | several | - | (peg.1113) or (peg.2290) | -
FACOAL160(ISO) | ATP + CoA + H+ + fa6 → PPi + AMP + fa6coa | cytosol | 6.2.1.3 | (peg.1618) or (peg.2557) or (peg.3299 and peg.3300) or (peg.3859) | -
2-Amino-4-hydroxy-6-(erythro-1,2,3-trihydroxypropyl) | 3 H2O + 7,8-Dihydroneopterin 3'-triphosphate → 3 Phosphate + 3 H+ + Dihydroneopterin | cytosol | 3.1.3.1 | peg.3296 | -
D-alanine transport in via proton symport | H+ [extracellular] + D-Alanine [extracellular] ⇌ H+ [cytosol] + D-Alanine [cytosol] | several | 2.A.3.1.- | peg.790 | -
D-AlanineD-Alanine ligase (ADP-forming) | ATP + 2 D-Alanine → ADP + Phosphate + H+ + Ala-Ala | cytosol | 6.3.2.4 | (peg.4200) or (peg.4410) | -
UDP-N-acetylmuramoyl-L-alanyl-D-glutamyl-meso-2,6- | ATP + Ala-Ala + UDP-N-acetylmuramoyl-L-alanyl-D-gamma-glutamyl-meso-2-6-diaminopimelate → ADP + Phosphate + H+ + UDP-N-acetylmuramoyl-L-alanyl-D-glutamyl-6-carboxy-L-lysyl-D-alanyl- D-alanine | cytosol | 6.3.2.15 | peg.4416 | -
L-Proline-ABC transport | H2O [cytosol] + ATP [cytosol] + L-Proline [extracellular] → ADP [cytosol] + Phosphate [cytosol] + H+ [cytosol] + L-Proline [cytosol] | several | 3.6.3.22 | (peg.30) or (peg.5373 and peg.5374 and peg.5375) | -
Gly-Phe ABC transporters | H2O [cytosol] + ATP [cytosol] + Gly-Phe [extracellular] → ADP [cytosol] + Phosphate [cytosol] + Gly-Phe [cytosol] | several | 3.A.1.5.- | (peg.1810) or (peg.4496 and peg.4497) or (peg.4500 and peg.4502 and peg.4503 and peg.4504 and peg.4505 and peg.4506) or (peg.5314) | -
P1,P4-Bis(5'-nucleosyl)-tetraphosphate nucleotidebisphosphohydrolase | H2O + AppppA → 2 ADP | cytosol | 3.6.1.41 | peg.591 | -
(S)-3-Hydroxydodecanoyl-CoA hydro-lyase | (S)-3-Hydroxydodecanoyl-CoA ⇌ H2O + (2E)-Dodecenoyl-CoA | cytosol | 4.2.1.17 | (peg.1241) or (peg.2767) or (peg.2841) or (peg.3014) or (peg.3426) or (peg.4330) or (peg.4977) or (peg.5185) | -
acyl-CoA dehydrogenase (dodecanoyl-CoA) | NADH + H+ + (2E)-Dodecenoyl-CoA → NAD + Lauroyl-CoA | cytosol | 1.3.99.3 | (peg.1632) or (peg.2815) or (peg.4435) or (peg.4976) | -
Putrescine-ABC transport | H2O [cytosol] + ATP [cytosol] + Putrescine [extracellular] → ADP [cytosol] + Phosphate [cytosol] + H+ [cytosol] + Putrescine [cytosol] | several | 3.6.3.31 | (peg.204 and peg.205 and peg.206 and peg.207 and peg.296) or (peg.204 and peg.205 and peg.206 and peg.207 and peg.301 and peg.302 and peg.303 and peg.304 and peg.305) or (peg.296 and peg.324 and peg.325 and peg.326 and peg.327) or (peg.296 and peg.3607 and peg.3608 and peg.3609 and peg.3610) or (peg.296 and peg.603 and peg.604 and peg.605 and peg.606 and peg.607) or (peg.301 and peg.302 and peg.303 and peg.304 and peg.305 and peg.324 and peg.325 and peg.326 and peg.327) or (peg.301 and peg.302 and peg.303 and peg.304 and peg.305 and peg.3607 and peg.3608 and peg.3609 and peg.3610) or (peg.301 and peg.302 and peg.303 and peg.304 and peg.305 and peg.603 and peg.604 and peg.605 and peg.606 and peg.607) | -
Cobalamin uptake in via ABC transport | H2O [cytosol] + ATP [cytosol] + Vitamin B12r [extracellular] → ADP [cytosol] + Phosphate [cytosol] + H+ [cytosol] + Vitamin B12r [cytosol] | several | 3.6.3.33 | peg.2912 and peg.4044 | -
(S)-Hydroxyoctanoyl-CoA hydro-lyase | (S)-Hydroxyoctanoyl-CoA ⇌ H2O + (2E)-Octenoyl-CoA | cytosol | 4.2.1.17 | (peg.1241) or (peg.2767) or (peg.2841) or (peg.3014) or (peg.3426) or (peg.4330) or (peg.4977) or (peg.5185) | -
acyl-CoA dehydrogenase (octanoyl-CoA) | NADH + H+ + (2E)-Octenoyl-CoA → NAD + Octanoyl-CoA | cytosol | 1.3.99.3 | (peg.1632) or (peg.2815) or (peg.4435) or (peg.4976) | -
(S)-Dihydroorotate:oxygen oxidoreductase | O2 + S-Dihydroorotate → H2O2 + Orotate | cytosol | 1.3.3.1 | peg.3050 | -
(S)-3-Hydroxytetradecanoyl-CoA:NAD+ oxidoreductase | NAD + (S)-3-Hydroxytetradecanoyl-CoA ⇌ NADH + H+ + 3-Oxotetradecanoyl-CoA | cytosol | 1.1.1.35 | peg.5185 | -
Dipeptide transport via ABC system (ala-thr) | H2O [cytosol] + ATP [cytosol] + ala-L-Thr-L [extracellular] → ADP [cytosol] + Phosphate [cytosol] + H+ [cytosol] + ala-L-Thr-L [cytosol] | several | 3.A.1.5.- | (peg.1810) or (peg.4496 and peg.4497) or (peg.4500 and peg.4502 and peg.4503 and peg.4504 and peg.4505 and peg.4506) or (peg.5314) | -
D-Methionine-ABC transport | H2O [cytosol] + ATP [cytosol] + D-Methionine [extracellular] → ADP [cytosol] + Phosphate [cytosol] + H+ [cytosol] + D-Methionine [cytosol] | several | 7.4.2.j | (peg.3930 and peg.2351 and peg.2349) or (peg.5500 and peg.5501 and peg.5502 and peg.2351 and peg.2349) | -
Dipeptide transport via ABC system (gly-pro-L) | H2O [cytosol] + ATP [cytosol] + gly-pro-L [extracellular] → ADP [cytosol] + Phosphate [cytosol] + H+ [cytosol] + gly-pro-L [cytosol] | several | 3.A.1.5.- | (peg.1810) or (peg.4496 and peg.4497) or (peg.4500 and peg.4502 and peg.4503 and peg.4504 and peg.4505 and peg.4506) or (peg.5314) | -
aminopeptidase | H2O + gly-pro-L → Glycine + H+ + L-Proline | cytosol | - | (peg.2748) or (peg.3083) or (peg.3323) or (peg.3657) or (peg.3830) | -
ITP:cytidine 5'-phosphotransferase | ITP + Cytidine ⇌ CMP + IDP | cytosol | 2.7.1.48 | peg.3163 | -
heptosyltransferase I (LPS core synthesis) | kdo2-lipid a + ADP-L-glycero-D-manno-heptose ⇌ ADP + heptosyl-kdo2-lipidA | cytosol | 2.4.1.- | peg.5008 | -
heptosyltransferase II (LPS core synthesis) | ADP-L-glycero-D-manno-heptose + heptosyl-kdo2-lipidA ⇌ ADP + heptosyl-heptosyl-kdo2-lipidA | cytosol | 2.4.1.- | peg.5009 | -
LPS heptose kinase I (LPS core synthesis) | ATP + heptosyl-heptosyl-kdo2-lipidA ⇌ ADP + phospho-heptosyl-heptosyl-kdo2-lipidA | cytosol | 2.7.-.- | peg.5006 | -
heptosyltransferase III (LPS core synthesis) | ADP-L-glycero-D-manno-heptose + phospho-heptosyl-heptosyl-kdo2-lipidA ⇌ ADP + heptosyl-phospho-heptosyl-heptosyl-kdo2-lipidA | cytosol | 2.4.1.- | INITIALGAPFILLING | -
LPS heptose kinase II (LPS core synthesis) | ATP + heptosyl-phospho-heptosyl-heptosyl-kdo2-lipidA ⇌ ADP + phospho-heptosyl-phospho-heptosyl-heptosyl-kdo2-lipidA | cytosol | - | INITIALGAPFILLING | -
3-deoxy-D-manno-octulosonic acid transferase III (LPS core biosynthesis) | CMP-KDO + phospho-heptosyl-phospho-heptosyl-heptosyl-kdo2-lipidA ⇌ CMP + kdo-phospho-heptosyl-phospho-heptosyl-heptosyl-kdo2-lipidA | cytosol | - | INITIALGAPFILLING | -
L-Glutamate-ABC transport | H2O [cytosol] + ATP [cytosol] + L-Glutamate [extracellular] → ADP [cytosol] + Phosphate [cytosol] + L-Glutamate [cytosol] + H+ [cytosol] | several | 3.6.3.21 | peg.1340 and peg.1341 and peg.1342 and peg.1343 | -
Pyrophosphate phosphohydrolase | H2O + PPi → 2 Phosphate + 2 H+ | cytosol | 3.6.1.1 | peg.4030 | -
PIt6 | Phosphate [cytosol] + H+ [cytosol] → Phosphate [extracellular] + H+ [extracellular] | several | 2.A.20.-.- | (peg.4292) or (peg.451) or (peg.5204) | -
Taurine-ABC transport | H2O [cytosol] + ATP [cytosol] + Taurine [extracellular] → ADP [cytosol] + Phosphate [cytosol] + H+ [cytosol] + Taurine [cytosol] | several | 3.6.3.36, 3.A.1.17.- | (peg.2307 and peg.2308) or (peg.2599) or (peg.3442 and peg.3443 and peg.3445 and peg.3447 and peg.3448 and peg.3449) or (peg.3513) or (peg.3935 and peg.3936 and peg.3937) | -
Dipeptide transport via ABC system (ala-gln) | H2O [cytosol] + ATP [cytosol] + Ala-Gln [extracellular] → ADP [cytosol] + Phosphate [cytosol] + H+ [cytosol] + Ala-Gln [cytosol] | several | 3.6.3.23, 3.A.1.5.- | (peg.1810) or (peg.4496 and peg.4497) or (peg.4500 and peg.4502 and peg.4503 and peg.4504 and peg.4505 and peg.4506) or (peg.5314) | -
L-Isoleucine-ABC transport | H2O [cytosol] + ATP [cytosol] + L-Isoleucine [extracellular] → ADP [cytosol] + Phosphate [cytosol] + H+ [cytosol] + L-Isoleucine [cytosol] | several | 3.6.3.22 | peg.4906 and peg.4907 and peg.4908 and peg.4909 and peg.4910 | -
AMID5 | H2O + Acrylamide → NH3 + Acrylate | cytosol | 3.5.1.4 | (peg.3366) or (peg.3598) | -
ATP phosphohydrolase (protein-secreting) | H2O + ATP → ADP + Phosphate + H+ | cytosol | 3.6.1.3 | none (spontaneous) | -
2-Oxo-4-methyl-3-carboxypentanoate decarboxylation | H+ + 2-isopropyl-3-oxosuccinate → CO2 + 4MOP | cytosol | - | none (spontaneous) | -
rxn04132 | H2O + 5-Hydroxyisourate → CO2 + (R)-Allantoin | cytosol | - | none (spontaneous) | -
rxn04133 | H2O + 5-Hydroxyisourate → CO2 + Allantoin | cytosol | - | none (spontaneous) | -
H2Ot5 | H2O [cytosol] → H2O [extracellular] | several | - | none (spontaneous) | -
CO2 transport via diffusion | CO2 [extracellular] ⇌ CO2 [cytosol] | several | - | none (spontaneous) | -
O2 transport via diffusion | O2 [extracellular] ⇌ O2 [cytosol] | several | - | none (spontaneous) | -
L-glutamate 5-semialdehyde dehydratase (spontaneous) | L-Glutamate5-semialdehyde → H2O + H+ + 1-Pyrroline-5-carboxylate | cytosol | - | none (spontaneous) | -
rxn05116 | H+ + 2-Amino-3-oxo-4-phosphonooxybutyrate → CO2 + 3-Amino-2-oxopropyl phosphate | cytosol | - | none (spontaneous) | -
rxn03012 | L-2-Amino-6-oxopimelate → H2O + H+ + tetrahydrodipicolinate | cytosol | 3.5.99.- | none (spontaneous) | -
L-2-amino-3-oxobutanoate decarboxylation (spontaneous) | H+ + L-2-Amino-acetoacetate → CO2 + Aminoacetone | cytosol | - | none (spontaneous) | -
rxn04457 | H+ + 5-Hydroxy-2-oxo-4-ureido-2,5-dihydro-1H-imidazole-5-carboxylate → CO2 + (R)-Allantoin | cytosol | - | none (spontaneous) | -
rxn04456 | H+ + 5-Hydroxy-2-oxo-4-ureido-2,5-dihydro-1H-imidazole-5-carboxylate → CO2 + Allantoin | cytosol | 4.1.1.- | none (spontaneous) | -
2-Aminoadipate 6-semialdehyde | 2-Aminoadipate 6-semialdehyde → H2O + H+ + delta1-Piperideine-6-L-carboxylate | cytosol | 1.4.1.18 | none (spontaneous) | -
6-Amino-2-oxohexanoate cyclation | 2-Oxo-6-aminocaproate → H2O + H+ + delta1-Piperideine-2-carboxylate | cytosol | - | none (spontaneous) | -
chlorideion transport out via diffusion | Cl- [extracellular] ⇌ Cl- [cytosol] | several | - | UNIVERSAL | -
magnesium transport via ABC system | H2O [cytosol] + ATP [cytosol] + Mg_Mg [extracellular] → ADP [cytosol] + Phosphate [cytosol] + H+ [cytosol] + Mg_Mg [cytosol] | several | 3.6.3.2, 7.2.2.m | UNIVERSAL | -
Fe3+-ABC transport | H2O [cytosol] + ATP [cytosol] + fe3 [extracellular] → ADP [cytosol] + Phosphate [cytosol] + H+ [cytosol] + fe3 [cytosol] | several | 3.6.3.30, 7.2.2.e | UNIVERSAL | -
D-glycero-D-manno-heptose 1,7-bisphosphate phosphatase | H2O + D-Glycero-D-manno-heptose1-7-bisphosphate → Phosphate + H+ + D-Glycero-D-manno-heptose1-phosphate | cytosol | 3.1.-.- | INITIALGAPFILLING | -
Endotoxin Synthesis (lauroyl transferase) | kdo2-lipid iva + Dodecanoyl-ACP → Lauroyl-KDO2-lipid IV(A) + ACP | cytosol | 2.3.1.- | INITIALGAPFILLING | -
Protoporphyrinogen-IX:oxygen oxidoreductase | 3 O2 + 2 ProtoporphyrinogenIX ⇌ 6 H2O + 2 Protoporphyrin | cytosol | 1.3.3.4 | GAPFILLING | -
pyrimidine phosphatase | H2O + 5-Amino-6--5-phosphoribitylaminouracil → Phosphate + H+ + 4--1-D-Ribitylamino-5-aminouracil | cytosol | 3.1.3.- | GAPFILLING | -
5-(Methylthio)-2,3-dioxopentyl-phosphate phosphohydrolase | H2O + 2,3-diketo5-methylthio-1-phosphopentane ⇌ Phosphate + 2 H+ + 1,2-dihydroxy-3-keto-5-methylthiopentene | cytosol | 3.1.3.77 | GAPFILLING | -
calcium transport via ABC system | H2O [cytosol] + ATP [cytosol] + Ca2+ [extracellular] → ADP [cytosol] + Phosphate [cytosol] + Ca2+ [cytosol] + H+ [cytosol] | several | 3.6.3.- | GAPFILLING | -
Amylomaltase (maltotriose) | Maltose + Amylotriose ⇌ D-Glucose + Maltotetraose | cytosol | 2.4.1.25, 2.4.1.8, 3.2.1.20 | peg.2163 | -
Amylomaltase (maltotetraose) | Maltose + Maltotetraose ⇌ D-Glucose + Maltopentaose | cytosol | 2.4.1.25, 2.4.1.8, 3.2.1.20 | peg.2163 | -
Amylomaltase (maltopentaose) | Maltose + Maltopentaose ⇌ D-Glucose + Maltohexaose | cytosol | 2.4.1.25, 2.4.1.8, 3.2.1.20 | peg.2163 | -
Amylomaltase (maltohexaose) | Maltose + Maltohexaose ⇌ D-Glucose + Maltoheptaose | cytosol | 2.4.1.25 | peg.2163 | -
ATP:selenide, water phosphotransferase | H2O + ATP + Selenide ⇌ Phosphate + AMP + 2 H+ + Selenophosphate | cytosol | 2.7.9.3 | peg.1643 | -
2,5-diketo-D-gluconate reductase | NADPH + H+ + 2,5-diketo-D-gluconate ⇌ NADP + 2-Dehydro-L-gulonate | cytosol | 1.1.1.-, 1.1.1.274 | peg.4166 | -
iron (III) dicitrate transport via ABC system | H2O [cytosol] + ATP [cytosol] + 2 Citrate [extracellular] + fe3 [extracellular] → ADP [cytosol] + Phosphate [cytosol] + H+ [cytosol] + 2 Citrate [cytosol] + fe3 [cytosol] | several | - | peg.3900 | -
citrate uptake | H+ [cytosol] + Citrate [cytosol] → H+ [extracellular] + Citrate [extracellular] | several | 2.A.1.6.- | peg.5473 | -
Lysine/Cadaverine antiporter | L-Lysine [extracellular] + H+ [extracellular] + Cadaverine [cytosol] ⇌ L-Lysine [cytosol] + H+ [cytosol] + Cadaverine [extracellular] | several | - | peg.1820 | -
LYSt3r | L-Lysine [cytosol] + H+ [extracellular] ⇌ L-Lysine [extracellular] + H+ [cytosol] | several | - | (peg.2306) or (peg.2710) | -
L-lysine reversible transport via proton symport | L-Lysine [extracellular] + H+ [extracellular] → L-Lysine [cytosol] + H+ [cytosol] | several | - | peg.4628 | -
ZN2t4 | Zn2+ [cytosol] + H+ [extracellular] + K+ [extracellular] ⇌ Zn2+ [extracellular] + H+ [cytosol] + K+ [cytosol] | several | - | peg.398 | -
Zinc-ABC transport | H2O [cytosol] + ATP [cytosol] + Zn2+ [extracellular] → ADP [cytosol] + Phosphate [cytosol] + Zn2+ [cytosol] + H+ [cytosol] | several | 3.A.1.15.-, 7.2.2.s | peg.5495 and peg.5497 and peg.5498 | -
D-ribose transport out via ABC system | H2O [cytosol] + ATP [cytosol] + D-Ribose [cytosol] → ADP [cytosol] + Phosphate [cytosol] + H+ [cytosol] + D-Ribose [extracellular] | several | 3.A.1.2.- | peg.1946 and peg.1947 and peg.1948 | -
D-Ribose ABC transport | H2O [cytosol] + ATP [cytosol] + D-Ribose [extracellular] → ADP [cytosol] + Phosphate [cytosol] + H+ [cytosol] + D-Ribose [cytosol] | several | 3.6.3.17 | peg.1946 and peg.1947 and peg.1948 | -
cpd00155 phosphorylase | Phosphate + H+ + Glycogen ⇌ Glucose-1-phosphate + glycogen(n-1) | cytosol | - | peg.2144 | -
glycogen synthase (ADPGlc) | ADPglucose + glycogen(n-1) ⇌ ADP + Glycogen | cytosol | 2.4.1.21 | peg.2165 | -
Copper transport via ABC system | H2O [cytosol] + ATP [cytosol] + Cu2+ [extracellular] → ADP [cytosol] + Phosphate [cytosol] + Cu2+ [cytosol] + H+ [cytosol] | several | - | (peg.1550) or (peg.3690) or (peg.3919) | -
Copper export via ATPase | H2O [cytosol] + ATP [cytosol] + Cu2+ [cytosol] → ADP [cytosol] + Phosphate [cytosol] + Cu2+ [extracellular] + H+ [cytosol] | several | 3.6.3.-, 3.6.3.4, 3.A.3.-.- | (peg.1550) or (peg.3690) or (peg.3919) | -